Pathway: Folate biosynthesis - Streptomyces sp. 71268
KEGG pathway strz00790
Organism: Streptomyces sp. 71268 (Prokaryotes > Bacteria > Actinomycetota > Streptomyces)
Genes are placed on KEGG's reference pathway by orthology. The organism may not use every step.
Only part of this genome's gene assignments is listed here.
Class: Metabolism > Metabolism of cofactors and vitamins

## Tetrahydrofolate biosynthesis, GTP => THF (module M00126, partly present)
1) GTP => Formamidopyrimidine nucleoside triphosphate. GTP + H2O <=> Formamidopyrimidine nucleoside triphosphate (R00428, EC 3.5.4.16). Catalysed by GTP cyclohydrolase IA: folE (OYE22_18165).
2) Formamidopyrimidine nucleoside triphosphate => 2,5-Diaminopyrimidine nucleoside triphosphate. Formamidopyrimidine nucleoside triphosphate + H2O <=> 2,5-Diaminopyrimidine nucleoside triphosphate + Formate (R05046, EC 3.5.4.16). Catalysed by GTP cyclohydrolase IA: folE.
3) 2,5-Diaminopyrimidine nucleoside triphosphate <=> 2,5-Diamino-6-(5'-triphosphoryl-3',4'-trihydroxy-2'-oxopentyl)-amino-4-oxopyrimidine (R05048, EC 3.5.4.16). Catalysed by GTP cyclohydrolase IA: folE.
4) 2,5-Diamino-6-(5'-triphosphoryl-3',4'-trihydroxy-2'-oxopentyl)-amino-4-oxopyrimidine => 7,8-Dihydroneopterin 3'-triphosphate. 7,8-Dihydroneopterin 3'-triphosphate + H2O <=> 2,5-Diamino-6-(5'-triphosphoryl-3',4'-trihydroxy-2'-oxopentyl)-amino-4-oxopyrimidine (R04639, EC 3.5.4.16). Catalysed by GTP cyclohydrolase IA: folE.
5) 7,8-Dihydroneopterin 3'-triphosphate => Dihydroneopterin phosphate. Reaction R04638.
6) Dihydroneopterin phosphate => 7,8-Dihydroneopterin. Reaction R04621.
  Alternative to steps 5-6: 7,8-Dihydroneopterin 3'-triphosphate => 7,8-Dihydroneopterin. 7,8-Dihydroneopterin 3'-triphosphate + 3 H2O <=> 7,8-Dihydroneopterin + 3 Orthophosphate (R04620, EC 3.1.3.1). Catalysed by alkaline phosphatase D: OYE22_09205, OYE22_26465.
7) 7,8-Dihydroneopterin => 6-(Hydroxymethyl)-7,8-dihydropterin. 7,8-Dihydroneopterin <=> Glycolaldehyde + 6-(Hydroxymethyl)-7,8-dihydropterin (R03504, EC 4.1.2.25). Catalysed by 7,8-dihydroneopterin aldolase/epimerase/oxygenase: folB (OYE22_18190).
8) 6-(Hydroxymethyl)-7,8-dihydropterin => 6-Hydroxymethyl-7,8-dihydropterin diphosphate. ATP + 6-(Hydroxymethyl)-7,8-dihydropterin <=> AMP + 6-Hydroxymethyl-7,8-dihydropterin diphosphate (R03503, EC 2.7.6.3). Catalysed by 2-amino-4-hydroxy-6-hydroxymethyldihydropteridine diphosphokinase: folK (OYE22_18195).
9) From the product of step 7: 6-(Hydroxymethyl)-7,8-dihydropterin => Dihydropteroate. 6-(Hydroxymethyl)-7,8-dihydropterin + 4-Aminobenzoate <=> Dihydropteroate + H2O (R03066, EC 2.5.1.15). Catalysed by dihydropteroate synthase: folP (OYE22_18180).
10) From the product of step 8: 6-Hydroxymethyl-7,8-dihydropterin diphosphate => Dihydropteroate. 6-Hydroxymethyl-7,8-dihydropterin diphosphate + 4-Aminobenzoate <=> Diphosphate + Dihydropteroate (R03067, EC 2.5.1.15). Catalysed by dihydropteroate synthase: folP.
11) Dihydropteroate => Dihydrofolate. ATP + Dihydropteroate + L-Glutamate <=> ADP + Orthophosphate + Dihydrofolate (R02237, EC 6.3.2.12, 6.3.2.17). Catalysed by dihydrofolate synthase / folylpolyglutamate synthase: OYE22_23745.
12) Dihydrofolate <=> Tetrahydrofolate. Reaction R00936 or R00939.

## Further reactions
  GTP => (8S)-3',8-Cyclo-7,8-dihydroguanosine 5'-triphosphate. GTP + S-Adenosyl-L-methionine + Reduced acceptor <=> (8S)-3',8-Cyclo-7,8-dihydroguanosine 5'-triphosphate + 5'-Deoxyadenosine + L-Methionine + Acceptor (R09394, EC 4.1.99.22). Catalysed by GTP 3',8-cyclase: moaA (OYE22_27440).
  (8S)-3',8-Cyclo-7,8-dihydroguanosine 5'-triphosphate => Precursor Z. (8S)-3',8-Cyclo-7,8-dihydroguanosine 5'-triphosphate + H2O <=> Precursor Z + Diphosphate (R11372, EC 4.6.1.17). Catalysed by cyclic pyranopterin monophosphate synthase: moaC (OYE22_12075).
  7,8-Dihydroneopterin => 7,8-Dihydroxanthopterin. 7,8-Dihydroneopterin + Oxygen <=> 7,8-Dihydroxanthopterin + Formate + Glycolaldehyde (R11037, EC 1.13.11.81). Catalysed by 7,8-dihydroneopterin aldolase/epimerase/oxygenase: folB.
  7,8-Dihydroneopterin <=> 7,8-Dihydromonapterin (R11073, EC 5.1.99.8). Catalysed by 7,8-dihydroneopterin aldolase/epimerase/oxygenase: folB.
  Tetrahydrofolate <=> THF-L-glutamate. ATP + Tetrahydrofolate + L-Glutamate <=> ADP + Orthophosphate + THF-L-glutamate (R00942, EC 6.3.2.17). Catalysed by dihydrofolate synthase / folylpolyglutamate synthase: OYE22_23745.
  4a-Hydroxytetrahydrobiopterin => Dihydrobiopterin. 4a-Hydroxytetrahydrobiopterin <=> Dihydrobiopterin + H2O (R04734, EC 4.2.1.96). Catalysed by 4a-hydroxytetrahydrobiopterin dehydratase: OYE22_28410.
  Chorismate => 4-Amino-4-deoxychorismate. Chorismate + L-Glutamine <=> 4-Amino-4-deoxychorismate + L-Glutamate (R01716, EC 2.6.1.85). Catalysed by para-aminobenzoate synthetase component I: OYE22_04100.
  THF-polyglutamate <=> THF-polyglutamate. ATP + THF-polyglutamate(n) + L-Glutamate <=> ADP + Orthophosphate + THF-polyglutamate(n+1) (R04241, EC 6.3.2.17). Catalysed by dihydrofolate synthase / folylpolyglutamate synthase: OYE22_23745.
